One subsystem of Generated by homology with MetaCyc database (JunGeng/Microbiota-D3), a genome-scale metabolic model of Clostridiales bacterium: 5 reactions and 13 genes.

- D-glyceraldehyde 3-phosphate + H+ + pyruvate -> CO2 + 1-deoxy-D-xylulose 5-phosphate in the system. 1-deoxy-D-xylulose-5-phosphate synthase;1-deoxy-D-xylulose 5-phosphate synthase;1-deoxyxylulose-5-phosphate synthase (EC 2.2.1.7), encoded by WP_008716090.1 or WP_008718055.1 or WP_008718335.1 or WP_008719741.1 or WP_008721127.1 or WP_025484595.1 or WP_025485165.1 or WP_040382072.1.
- 2-C-methyl-D-erythritol 4-phosphate + NADP+ <-> 1-deoxy-D-xylulose 5-phosphate + NADPH + H+ in the system. 1-deoxy-D-xylulose 5-phosphate reductoisomerase;1-deoxy-D-ribulose 5-phosphate reductoisomerase (EC 1.1.1.267), encoded by WP_008716229.1 or WP_008721256.1.
- 2-C-methyl-D-erythritol 4-phosphate + CTP + H+ -> 4-(cytidine 5'-diphospho)-2-C-methyl-D-erythritol + diphosphate in the system. 2-C-methyl-D-erythritol 4-phosphate cytidylyltransferase;4-diphosphocytidyl-2C-methyl-D-erythritol synthase (EC 2.7.7.60), encoded by WP_008726520.1.
- 4-(cytidine 5'-diphospho)-2-C-methyl-D-erythritol + ATP -> 2-phospho-4-(cytidine 5'-diphospho)-2-C-methyl-D-erythritol + ADP + H+ in the system. 4-(cytidine 5'-diphospho)-2-C-methyl-D-erythritol kinase;4-diphosphocytidyl-2-C-methyl-D-erythritol kinase (EC 2.7.1.148), encoded by WP_008719838.1.
- 2-phospho-4-(cytidine 5'-diphospho)-2-C-methyl-D-erythritol -> 2-C-methyl-D-erythritol-2,4-cyclodiphosphate + CMP in the system. 2-C-methyl-D-erythritol 2,4-cyclodiphosphate synthase;2C-methyl-D-erythritol 2,4-cyclodiphosphate synthase (EC 4.6.1.12), encoded by WP_008721661.1.

Genes: WP_008721661.1, WP_008716090.1, WP_008718055.1, WP_008718335.1, WP_008719741.1, WP_008721127.1, WP_025484595.1, WP_025485165.1, WP_040382072.1, WP_008716229.1, WP_008721256.1, WP_008726520.1, WP_008719838.1

Subsystem: methylerythritol phosphate pathway II